AGORA2 Escherichia coli M863: Butanoate metabolism
Organism: Escherichia coli M863
12 reactions and 12 genes.

1. 2-hydroxyglutarate dehydrogenase, EC 1.1.99.2
   2-Oxoglutarate + proton + Nicotinamide adenine dinucleotide - reduced <=> 2-hydroxyglutarate + Nicotinamide adenine dinucleotide  (cytosol)
   Genes: WP_001360927.1

2. (E)-Glutaconate CoA-transferase (2-hydroxyglutarate), EC 2.8.3.12
   2-hydroxyglutarate + Acetyl-CoA + proton <=> 2-hydroxyglutaryl-CoA + Acetate  (cytosol)
   Genes: WP_000106772.1

3. Acetyl-CoA:acetoacetyl-CoA transferase, reversible, EC 2.8.3.8
   Acetoacetyl-CoA + Acetate <=> Acetoacetate + Acetyl-CoA  (cytosol)
   Genes: (ERJG_RS20520 or ERJG_RS23215) and (ERJG_RS23215 or ERJG_RS20525)

4. (R)-3-Hydroxybutanoate:NAD+ oxidoreductase, EC 1.1.1.30
   (R)-3-hydroxybutyrate + Nicotinamide adenine dinucleotide <=> Acetoacetate + proton + Nicotinamide adenine dinucleotide - reduced  (cytosol)
   Genes: ERJG_RS14950

5. Acetyl-CoA:butyrate-CoA transferase, reversible, EC 2.8.3.8
   Acetate + Butanoyl-CoA <=> Acetyl-CoA + Butyrate  (cytosol)
   Genes: (ERJG_RS23215 or ERJG_RS20525) and (ERJG_RS20520 or ERJG_RS23215)

6. (E)-Glutaconate CoA-transferase
   Acetyl-CoA + Glutaconic acid + proton <=> Acetate + Glutaconoyl-CoA  (cytosol)
   Genes: WP_000106772.1

7. (S)-3-Hydroxybutanoyl-coa[c] 3-epimerase, EC 5.1.2.3
   (S)-3-hydroxybutanoyl-CoA(4-) <=> (R)-3-hydroxybutanoyl-CoA(4-)  (cytosol)
   Genes: (ERJG_RS19950 or ERJG_RS01710) or (ERJG_RS01710 or ERJG_RS19950)

8. glutaryl-CoA dehydrogenase, EC 1.3.8.6
   Flavin adenine dinucleotide oxidized + glutaryl-CoA(5-) + proton => crotonoyl-CoA(4-) + Carbon dioxide + Flavin adenine dinucleotide reduced  (cytosol)

9. acyl-CoA dehydrogenase (butanoyl-CoA), EC 1.3.8.1
   crotonoyl-CoA(4-) + proton + Nicotinamide adenine dinucleotide - reduced <=> Butanoyl-CoA + Nicotinamide adenine dinucleotide  (cytosol)
   Genes: ERJG_RS07835

10. malate decarboxylating oxidoreductase (decarboxylating), EC 1.1.1.83
   D-Malate + Nicotinamide adenine dinucleotide => Carbon dioxide + Nicotinamide adenine dinucleotide - reduced + Pyruvate  (cytosol)
   Genes: ERJG_RS22710 and ERJG_RS22710

11. succinate-semialdehyde dehydrogenase (NAD), reversible, EC 1.2.1.16, 1.2.1.24
   Water + Nicotinamide adenine dinucleotide + Succinic semialdehyde <=> 2 proton + Nicotinamide adenine dinucleotide - reduced + Succinate  (cytosol)
   Genes: ERJG_RS02275

12. succinate-semialdehyde dehydrogenase (NADP), reversible, EC 1.2.1.16
   Water + Nicotinamide adenine dinucleotide phosphate + Succinic semialdehyde <=> 2 proton + Nicotinamide adenine dinucleotide phosphate - reduced + Succinate  (cytosol)
   Genes: ERJG_RS15335